filtered-Reactions.tbl (DriesClose/Validation-PaRMMoSaHN): 1,3-propanediol biosynthesis (engineered)
Organism: an organism or community that the file does not name
28 reactions and 6 genes.

- D-Glucose + ATP → H+ + ADP + D-glucose-6-phosphate in the cytosol. ATP:D-glucose 6-phosphotransferase (EC 2.7.1.1, 2.7.1.2), encoded by KDHFCO_11945.
- D-glucose-6-phosphate ⇌ D-fructose-6-phosphate in the cytosol. D-glucose-6-phosphate aldose-ketose-isomerase (EC 5.3.1.9), encoded by KDHFCO_12730.
- ATP + D-fructose-6-phosphate → H+ + ADP + D-fructose-1,6-bisphosphate in the cytosol. ATP:D-fructose-6-phosphate 1-phosphotransferase (EC 2.7.1.11), encoded by KDHFCO_05860.
- D-fructose-1,6-bisphosphate ⇌ Glycerone-phosphate + Glyceraldehyde3-phosphate in the cytosol. D-fructose-1,6-bisphosphate D-glyceraldehyde-3-phosphate-lyase (glycerone-phosphate-forming) (EC 4.1.2.13, 4.1.2.7), encoded by KDHFCO_11230.
- H+ + NADH + Glycerone-phosphate → NAD + Glycerol-3-phosphate in the cytosol. sn-Glycerol-3-phosphate:NAD+ 2-oxidoreductase (EC 1.1.1.8), encoded by KDHFCO_05840.
- Sedoheptulose 1,7-bisphosphate ⇌ Glycerone-phosphate + D-Erythrose4-phosphate in the cytosol. Sedoheptulose 1,7-bisphosphate D-glyceraldehyde-3-phosphate-lyase (EC 4.1.2.13, 4.1.2.7), encoded by KDHFCO_11230.
- D-fructose-1-phosphate ⇌ Glycerone-phosphate + D-Glyceraldehyde in the cytosol. D-Fructose 1-phosphate D-glyceraldehyde-3-phosphate-lyase (EC 4.1.2.13, 4.1.2.7), encoded by KDHFCO_11230.
- 1,6-di-O-phosphonato-beta-D-fructofuranose ⇌ Glycerone-phosphate + Glyceraldehyde3-phosphate in the cytosol. beta-D-fructose-1,6-bisphosphate D-glyceraldehyde-3-phosphate-lyase (glycerone-phosphate-forming) (EC 4.1.2.13, 4.1.2.7), encoded by KDHFCO_11230.
- CTP + D-fructose-6-phosphate → H+ + CDP + D-fructose-1,6-bisphosphate in the cytosol. CTP:D-fructose-6-phosphate 1-phosphotransferase (EC 2.7.1.11), encoded by KDHFCO_05860.
- UTP + D-fructose-6-phosphate → H+ + UDP + D-fructose-1,6-bisphosphate in the cytosol. UTP:D-fructose-6-phosphate 1-phosphotransferase (EC 2.7.1.11), encoded by KDHFCO_05860.
- ITP + D-fructose-6-phosphate → H+ + IDP + D-fructose-1,6-bisphosphate in the cytosol. ITP:D-fructose-6-phosphate 1-phosphotransferase (EC 2.7.1.11), encoded by KDHFCO_05860.
- beta-D-Glucose 6-phosphate ⇌ D-fructose-6-phosphate in the cytosol. beta-D-Glucose 6-phosphate ketol-isomerase (EC 5.3.1.9), encoded by KDHFCO_12730.
- D-glucose-6-phosphate ⇌ beta-D-Glucose 6-phosphate in the cytosol. alpha-D-Glucose 6-phosphate ketol-isomerase (EC 5.3.1.9), encoded by KDHFCO_12730.
- beta-D-Glucose + ATP → H+ + ADP + beta-D-Glucose 6-phosphate in the cytosol. ATP:beta-D-glucose 6-phosphotransferase (EC 2.7.1.1, 2.7.1.2), encoded by KDHFCO_11945.
- ATP + Sedoheptulose7-phosphate → H+ + ADP + Sedoheptulose 1,7-bisphosphate in the cytosol. ATP:Sedoheptulose 7-phosphate 1-phosphotransferase (EC 2.7.1.11), encoded by KDHFCO_05860.
- CTP + Sedoheptulose7-phosphate → H+ + CDP + Sedoheptulose 1,7-bisphosphate in the cytosol. CTP:Sedoheptulose 7-phosphate 1-phosphotransferase (EC 2.7.1.11), encoded by KDHFCO_05860.
- UTP + Sedoheptulose7-phosphate → H+ + UDP + Sedoheptulose 1,7-bisphosphate in the cytosol. UTP:Sedoheptulose 7-phosphate 1-phosphotransferase (EC 2.7.1.11), encoded by KDHFCO_05860.
- ITP + Sedoheptulose7-phosphate → H+ + IDP + Sedoheptulose 1,7-bisphosphate in the cytosol. ITP:Sedoheptulose 7-phosphate 1-phosphotransferase (EC 2.7.1.11), encoded by KDHFCO_05860.
- ATP + D-Tagatose 6-phosphate → H+ + ADP + D-Tagatose 1,6-biphosphate in the cytosol. ATP:D-tagatose-6-phosphate 1-phosphotransferase (EC 2.7.1.11), encoded by KDHFCO_05860 or KDHFCO_08145.
- CTP + D-Tagatose 6-phosphate → H+ + CDP + D-Tagatose 1,6-biphosphate in the cytosol. CTP:D-Tagatose 6-phosphate 1-phosphotransferase (EC 2.7.1.11), encoded by KDHFCO_05860.
- UTP + D-Tagatose 6-phosphate → H+ + UDP + D-Tagatose 1,6-biphosphate in the cytosol. UTP:D-Tagatose 6-phosphate 1-phosphotransferase (EC 2.7.1.11), encoded by KDHFCO_05860.
- ITP + D-Tagatose 6-phosphate → H+ + IDP + D-Tagatose 1,6-biphosphate in the cytosol. ITP:D-Tagatose 6-phosphate 1-phosphotransferase (EC 2.7.1.11), encoded by KDHFCO_05860.
- ATP + ALPHA-D-GLUCOSE → H+ + ADP + 6-O-phosphonato-alpha-D-glucopyranose in the cytosol. ATP:alpha-D-glucose 6-phosphotransferase (EC 2.7.1.1, 2.7.1.2), encoded by KDHFCO_11945.
- 6-O-phosphonato-alpha-D-glucopyranose ⇌ 6-O-phosphonato-beta-D-fructofuranose in the cytosol. alpha-D-Glucose 6-phosphate ketol-isomerase (EC 5.3.1.9), encoded by KDHFCO_12730.
- CTP + 6-O-phosphonato-beta-D-fructofuranose → H+ + CDP + 1,6-di-O-phosphonato-beta-D-fructofuranose in the cytosol. CTP:D-fructose-6-phosphate 1-phosphotransferase (EC 2.7.1.11), encoded by KDHFCO_05860.
- UTP + 6-O-phosphonato-beta-D-fructofuranose → H+ + UDP + 1,6-di-O-phosphonato-beta-D-fructofuranose in the cytosol. UTP:D-fructose-6-phosphate 1-phosphotransferase (EC 2.7.1.11), encoded by KDHFCO_05860.
- ITP + 6-O-phosphonato-beta-D-fructofuranose → H+ + IDP + 1,6-di-O-phosphonato-beta-D-fructofuranose in the cytosol. ITP:D-fructose-6-phosphate 1-phosphotransferase (EC 2.7.1.11), encoded by KDHFCO_05860.
- ATP + 6-O-phosphonato-beta-D-fructofuranose → H+ + ADP + 1,6-di-O-phosphonato-beta-D-fructofuranose in the cytosol. ATP:D-fructose-6-phosphate 1-phosphotransferase (EC 2.7.1.11), encoded by KDHFCO_05860.

Genes: KDHFCO_11945, KDHFCO_05860, KDHFCO_12730, KDHFCO_05840, KDHFCO_11230, KDHFCO_08145